One subsystem of SRR9220221.asm1 (Gibbons-Lab/2021_microbiome_course_data), a genome-scale metabolic model of an organism or community that the file does not name: 5 reactions and 5 genes.
The model file names no subsystems; reactions are grouped by the subsystem or pathway that their identifiers have in BiGG, VMH, KEGG or MetaCyc, so a group may be only a fragment of its pathway.

1. 3  nucleotidase  guanosine 3  phosphate, EC 3.1.3.6
   Guanosine 3 phosphate + H2O <=> Guanosine + Phosphate  (cytosol)
   Genes: k141_15_17

2. Deoxycytidine kinase, EC 2.7.1.145, 2.7.1.213, 2.7.1.74
   ATP + Deoxycytidine => ADP + DCMP + H+  (cytosol)
   Genes: k141_166_25

3. Phosphoribosylformylglycinamidine synthase, EC 6.3.5.3
   ATP + N2-Formyl-N1-(5-phospho-D-ribosyl)glycinamide + L-Glutamine + H2O => ADP + 2-(Formamido)-N1-(5-phospho-D-ribosyl)acetamidine + L-Glutamate + 2 H+ + Phosphate  (cytosol)
   Genes: k141_240_38

4. Phosphoribosylaminoimidazole synthetase, EC 6.3.3.1
   ATP + 2-(Formamido)-N1-(5-phospho-D-ribosyl)acetamidine => ADP + 5-amino-1-(5-phospho-D-ribosyl)imidazole + H+ + Phosphate  (cytosol)
   Genes: k141_140_42

5. Uricase, EC 1.7.3.3
   2 H2O + O2 + Urate => Allantoin + CO2 + Hydrogen peroxide  (cytosol)
   Genes: k141_129_72

Genes: k141_15_17, k141_166_25, k141_140_42, k141_240_38, k141_129_72

Subsystem: Nucleotides and nucleic acids